Lreu_from_iNF517 (Lactobacillus_reuteri_MM41A_GEM): Alternate Carbon Metabolism
Organism: GEM for L.reuteri by templateiNF517
16 reactions and 14 genes.
The model file names no subsystems; reactions are grouped by the subsystem or pathway that their identifiers have in BiGG, VMH, KEGG or MetaCyc, so a group may be only a fragment of its pathway.

reaction | equation | compartment | EC | gene rule | PMID
Alcohol dehydrogenase (glycerol) | D-Glyceraldehyde + H+ + NADH <-> Glycerol + NAD+ | cytosol | 1.1.1.21, 1.1.1.72 | MBLCLPDI_01747 | -
Glycerol kinase | ATP + Glycerol -> ADP + Glycerol 3-phosphate + H+ | cytosol | 2.7.1.30 | MBLCLPDI_01192 | -
Glycerol-3-phosphate dehydrogenase (NADP) | Glycerol 3-phosphate + NADP+ <-> Dihydroxyacetone phosphate + H+ + NADPH | cytosol | 1.1.1.94 | MBLCLPDI_00402 | -
Alkaline phosphatase | Dihydroxyacetone phosphate + H2O -> Dihydroxyacetone + Phosphate | cytosol | 3.1.3.-, 3.1.3.1, 3.1.3.2 | MBLCLPDI_01928 | -
Deoxyribokinase | ATP + Deoxyribose -> 2-Deoxy-D-ribose 5-phosphate + ADP + H+ | cytosol | 2.7.1.15 | MBLCLPDI_00445 | -
Deoxyribose-phosphate aldolase | 2-Deoxy-D-ribose 5-phosphate -> Acetaldehyde + Glyceraldehyde 3-phosphate | cytosol | 4.1.2.4 | MBLCLPDI_00117 | -
Phosphopentomutase 2 (deoxyribose) | 2-Deoxy-D-ribose 1-phosphate <-> 2-Deoxy-D-ribose 5-phosphate | cytosol | 5.4.2.7 | MBLCLPDI_00118 | -
Hexokinase (D-fructose:ATP) | ATP + D-Fructose -> ADP + D-Fructose 6-phosphate + H+ | cytosol | 2.7.1.1, 2.7.1.4 | MBLCLPDI_00994 | -
Mannose-6-phosphate isomerase | D-Mannose 6-phosphate <-> D-Fructose 6-phosphate | cytosol | 5.3.1.8 | MBLCLPDI_01733 | -
Glucosamine-6-phosphate deaminase | D-Glucosamine 6-phosphate + H2O -> D-Fructose 6-phosphate + Ammonium | cytosol | 3.5.99.6 | MBLCLPDI_01155 | -
Maltose O-acetyltransferase | Acetyl-CoA + Maltose -> Acetyl-maltose + CoA | cytosol | 2.3.1.79 | MBLCLPDI_00461 | -
Phosphoglucomutase | D-Glucose 1-phosphate <-> D-Glucose 6-phosphate | cytosol | 5.4.2.2, 5.4.2.5, 5.4.2.8 | MBLCLPDI_00450 | -
Phosphopentomutase | Alpha-D-Ribose 1-phosphate <-> Alpha-D-Ribose 5-phosphate | cytosol | 5.4.2.-, 5.4.2.2, 5.4.2.7 | MBLCLPDI_00118 | -
Ribokinase | ATP + D-Ribose -> ADP + H+ + Alpha-D-Ribose 5-phosphate | cytosol | 2.7.1.15 | MBLCLPDI_00445 | -
Trehalose-6-phosphate hydrolase | H2O + Alpha,alpha'-Trehalose 6-phosphate -> D-Glucose 6-phosphate + D-Glucose | cytosol | 3.2.1.122, 3.2.1.93 | MBLCLPDI_00088 | -
UDPglucose 4-epimerase | UDPglucose <-> UDPgalactose | cytosol | 5.1.3.2 | MBLCLPDI_00368 | -

Genes: MBLCLPDI_01747, MBLCLPDI_01928, MBLCLPDI_00445, MBLCLPDI_00117, MBLCLPDI_00994, MBLCLPDI_00402, MBLCLPDI_01155, MBLCLPDI_01192, MBLCLPDI_00461, MBLCLPDI_01733, MBLCLPDI_00450, MBLCLPDI_00118, MBLCLPDI_00088, MBLCLPDI_00368